Biosynthesis of secondary metabolites - Marivivens sp. LCG002 (part 1 of 2)
KEGG pathway malc01110
Organism: Marivivens sp. LCG002 (Prokaryotes > Bacteria > Alphaproteobacteria > Marivivens)
The steps and any description are KEGG's general ones. This genome's genes are matched to them by orthology.
Class: Pathway map

Valine/isoleucine biosynthesis, pyruvate => valine / 2-oxobutanoate => isoleucine (module M00019, complete in this genome):
Step 1: Pyruvate <=> (S)-2-Acetolactate. (S)-2-Acetolactate + CO2 <=> 2 Pyruvate (R00226, EC 2.2.1.6). Catalysed by acetolactate synthase I/II/III large subunit: QQG91_00685, QQG91_07365; acetolactate synthase I/III small subunit: ilvN (QQG91_07370).
Step 2: (S)-2-Acetolactate <=> 3-Hydroxy-3-methyl-2-oxobutanoic acid (R05071, EC 1.1.1.86). Catalysed by ketol-acid reductoisomerase: ilvC (QQG91_09375).
Step 3: 3-Hydroxy-3-methyl-2-oxobutanoic acid <=> (R)-2,3-Dihydroxy-3-methylbutanoate. (R)-2,3-Dihydroxy-3-methylbutanoate + NADP+ <=> 3-Hydroxy-3-methyl-2-oxobutanoic acid + NADPH + H+ (R04440, EC 1.1.1.86). Catalysed by ketol-acid reductoisomerase: ilvC.
Alternative to steps 2-3: (S)-2-Acetolactate => (R)-2,3-Dihydroxy-3-methylbutanoate. (R)-2,3-Dihydroxy-3-methylbutanoate + NADP+ <=> (S)-2-Acetolactate + NADPH + H+ (R04439, EC 1.1.1.86). Catalysed by ketol-acid reductoisomerase: ilvC.
Step 4: (R)-2,3-Dihydroxy-3-methylbutanoate <=> 3-Methyl-2-oxobutanoic acid. (R)-2,3-Dihydroxy-3-methylbutanoate <=> 3-Methyl-2-oxobutanoic acid + H2O (R04441, EC 4.2.1.9). Catalysed by dihydroxy-acid dehydratase: ilvD (QQG91_12275).
Step 5: 3-Methyl-2-oxobutanoic acid <=> L-Valine. L-Valine + 2-Oxoglutarate <=> 3-Methyl-2-oxobutanoic acid + L-Glutamate (R01214, EC 2.6.1.42). Catalysed by branched-chain amino acid aminotransferase: QQG91_05275, QQG91_13735.
Step 6: New starting compound: 2-Oxobutanoate <=> (S)-2-Aceto-2-hydroxybutanoate. Pyruvate + 2-Oxobutanoate <=> (S)-2-Aceto-2-hydroxybutanoate + CO2 (R08648, EC 2.2.1.6). Catalysed by acetolactate synthase I/II/III large subunit: QQG91_00685, QQG91_07365; acetolactate synthase I/III small subunit: ilvN.
Step 7: (S)-2-Aceto-2-hydroxybutanoate <=> (R)-3-Hydroxy-3-methyl-2-oxopentanoate (R05069, EC 1.1.1.86). Catalysed by ketol-acid reductoisomerase: ilvC.
Step 8: (R)-3-Hydroxy-3-methyl-2-oxopentanoate <=> (R)-2,3-Dihydroxy-3-methylpentanoate. (R)-2,3-Dihydroxy-3-methylpentanoate + NADP+ <=> (R)-3-Hydroxy-3-methyl-2-oxopentanoate + NADPH + H+ (R05068, EC 1.1.1.86). Catalysed by ketol-acid reductoisomerase: ilvC.
Step 9: (R)-2,3-Dihydroxy-3-methylpentanoate <=> (S)-3-Methyl-2-oxopentanoic acid. (R)-2,3-Dihydroxy-3-methylpentanoate <=> (S)-3-Methyl-2-oxopentanoic acid + H2O (R05070, EC 4.2.1.9). Catalysed by dihydroxy-acid dehydratase: ilvD.
Step 10: (S)-3-Methyl-2-oxopentanoic acid <=> L-Isoleucine. L-Isoleucine + 2-Oxoglutarate <=> (S)-3-Methyl-2-oxopentanoic acid + L-Glutamate (R02199, EC 2.6.1.42). Catalysed by branched-chain amino acid aminotransferase: QQG91_05275, QQG91_13735.

C5 isoprenoid biosynthesis, non-mevalonate pathway (module M00096, complete in this genome):
Step 1: D-Glyceraldehyde 3-phosphate + Pyruvate <=> 1-Deoxy-D-xylulose 5-phosphate. Pyruvate + D-Glyceraldehyde 3-phosphate <=> 1-Deoxy-D-xylulose 5-phosphate + CO2 (R05636, EC 2.2.1.7). Catalysed by 1-deoxy-D-xylulose-5-phosphate synthase: dxs (QQG91_13705).
Step 2: 1-Deoxy-D-xylulose 5-phosphate <=> 2-C-Methyl-D-erythritol 4-phosphate. 2-C-Methyl-D-erythritol 4-phosphate + NADP+ <=> 1-Deoxy-D-xylulose 5-phosphate + NADPH + H+ (R05688, EC 1.1.1.267). Catalysed by 1-deoxy-D-xylulose-5-phosphate reductoisomerase: dxr (QQG91_06895).
Step 3: 2-C-Methyl-D-erythritol 4-phosphate <=> 4-(Cytidine 5'-diphospho)-2-C-methyl-D-erythritol. 2-C-Methyl-D-erythritol 4-phosphate + CTP <=> 4-(Cytidine 5'-diphospho)-2-C-methyl-D-erythritol + Diphosphate (R05633, EC 2.7.7.60). Catalysed by 2-C-methyl-D-erythritol 4-phosphate cytidylyltransferase / 2-C-methyl-D-erythritol 2,4-cyclodiphosphate synthase: QQG91_06735.
Step 4: 4-(Cytidine 5'-diphospho)-2-C-methyl-D-erythritol <=> 2-Phospho-4-(cytidine 5'-diphospho)-2-C-methyl-D-erythritol. 4-(Cytidine 5'-diphospho)-2-C-methyl-D-erythritol + ATP <=> 2-Phospho-4-(cytidine 5'-diphospho)-2-C-methyl-D-erythritol + ADP (R05634, EC 2.7.1.148). Catalysed by 4-diphosphocytidyl-2-C-methyl-D-erythritol kinase: QQG91_12970.
Step 5: 2-Phospho-4-(cytidine 5'-diphospho)-2-C-methyl-D-erythritol <=> 2-C-Methyl-D-erythritol 2,4-cyclodiphosphate. 2-Phospho-4-(cytidine 5'-diphospho)-2-C-methyl-D-erythritol <=> 2-C-Methyl-D-erythritol 2,4-cyclodiphosphate + CMP (R05637, EC 4.6.1.12). Catalysed by 2-C-methyl-D-erythritol 4-phosphate cytidylyltransferase / 2-C-methyl-D-erythritol 2,4-cyclodiphosphate synthase: QQG91_06735.
Step 6: 2-C-Methyl-D-erythritol 2,4-cyclodiphosphate <=> 1-Hydroxy-2-methyl-2-butenyl 4-diphosphate. 2-C-Methyl-D-erythritol 2,4-cyclodiphosphate + 2 Reduced ferredoxin <=> 1-Hydroxy-2-methyl-2-butenyl 4-diphosphate + H2O + 2 Oxidized ferredoxin (R08689, EC 1.17.7.1). Catalysed by (E)-4-hydroxy-3-methylbut-2-enyl-diphosphate synthase: ispG (QQG91_04990). Alternatively: 1-Hydroxy-2-methyl-2-butenyl 4-diphosphate + H2O + Oxidized flavodoxin <=> 2-C-Methyl-D-erythritol 2,4-cyclodiphosphate + Reduced flavodoxin (R10859, EC 1.17.7.3). Catalysed by (E)-4-hydroxy-3-methylbut-2-enyl-diphosphate synthase: ispG.
Step 7: 1-Hydroxy-2-methyl-2-butenyl 4-diphosphate <=> Isopentenyl diphosphate. 1-Hydroxy-2-methyl-2-butenyl 4-diphosphate + 2 Reduced ferredoxin + 2 H+ <=> Isopentenyl diphosphate + 2 Oxidized ferredoxin + H2O (R05884, EC 1.17.7.4). Catalysed by 4-hydroxy-3-methylbut-2-en-1-yl diphosphate reductase: ispH (QQG91_00895).
Step 8: Isopentenyl diphosphate <=> Dimethylallyl diphosphate (R01123, EC 5.3.3.2). Catalysed by isopentenyl-diphosphate Delta-isomerase: idi (QQG91_04300).

Shikimate pathway, phosphoenolpyruvate + erythrose-4P => chorismate (module M00022, complete in this genome):
Step 1: Phosphoenolpyruvate + D-Erythrose 4-phosphate <=> 2-Dehydro-3-deoxy-D-arabino-heptonate 7-phosphate. Phosphoenolpyruvate + D-Erythrose 4-phosphate + H2O <=> 2-Dehydro-3-deoxy-D-arabino-heptonate 7-phosphate + Orthophosphate (R01826, EC 2.5.1.54). Catalysed by 3-deoxy-7-phosphoheptulonate synthase: QQG91_06645.
Step 2: 2-Dehydro-3-deoxy-D-arabino-heptonate 7-phosphate <=> 3-Dehydroquinate. 2-Dehydro-3-deoxy-D-arabino-heptonate 7-phosphate <=> 3-Dehydroquinate + Orthophosphate (R03083, EC 4.2.3.4). Catalysed by 3-dehydroquinate synthase: aroB (QQG91_06940).
Step 3: 3-Dehydroquinate <=> 3-Dehydroshikimate. 3-Dehydroquinate <=> 3-Dehydroshikimate + H2O (R03084, EC 4.2.1.10). Catalysed by 3-dehydroquinate dehydratase II: aroQ (QQG91_07850).
Step 4: 3-Dehydroshikimate <=> Shikimate. Shikimate + NADP+ <=> 3-Dehydroshikimate + NADPH + H+ (R02413, EC 1.1.1.25). Catalysed by shikimate dehydrogenase: QQG91_14180.
Step 5: Shikimate <=> Shikimate 3-phosphate. ATP + Shikimate <=> ADP + Shikimate 3-phosphate (R02412, EC 2.7.1.71). Catalysed by shikimate kinase: QQG91_06945.
Step 6: Shikimate 3-phosphate <=> 5-O-(1-Carboxyvinyl)-3-phosphoshikimate. Phosphoenolpyruvate + Shikimate 3-phosphate <=> Orthophosphate + 5-O-(1-Carboxyvinyl)-3-phosphoshikimate (R03460, EC 2.5.1.19). Catalysed by 3-phosphoshikimate 1-carboxyvinyltransferase: aroA (QQG91_12020).
Step 7: 5-O-(1-Carboxyvinyl)-3-phosphoshikimate <=> Chorismate. 5-O-(1-Carboxyvinyl)-3-phosphoshikimate <=> Chorismate + Orthophosphate (R01714, EC 4.2.3.5). Catalysed by chorismate synthase: aroC (QQG91_13670).

Tryptophan biosynthesis, chorismate => tryptophan (module M00023, complete in this genome):
Step 1: Chorismate <=> Anthranilate. Chorismate + Ammonia <=> Anthranilate + Pyruvate + H2O (R00985, EC 4.1.3.27). Catalysed by anthranilate synthase component I: trpE (QQG91_05615); anthranilate synthase component II: QQG91_05605. Alternatively: Chorismate + L-Glutamine <=> Anthranilate + Pyruvate + L-Glutamate (R00986, EC 4.1.3.27). Catalysed by anthranilate synthase component I: trpE; anthranilate synthase component II: QQG91_05605.
Step 2: Anthranilate <=> N-(5-Phospho-D-ribosyl)anthranilate. N-(5-Phospho-D-ribosyl)anthranilate + Diphosphate <=> Anthranilate + 5-Phospho-alpha-D-ribose 1-diphosphate (R01073, EC 2.4.2.18). Catalysed by anthranilate phosphoribosyltransferase: trpD (QQG91_05600).
Step 3: N-(5-Phospho-D-ribosyl)anthranilate <=> 1-(2-Carboxyphenylamino)-1-deoxy-D-ribulose 5-phosphate (R03509, EC 5.3.1.24). Catalysed by phosphoribosylanthranilate isomerase: QQG91_11980.
Step 4: 1-(2-Carboxyphenylamino)-1-deoxy-D-ribulose 5-phosphate <=> Indoleglycerol phosphate. 1-(2-Carboxyphenylamino)-1-deoxy-D-ribulose 5-phosphate <=> Indoleglycerol phosphate + CO2 + H2O (R03508, EC 4.1.1.48). Catalysed by indole-3-glycerol phosphate synthase: trpC (QQG91_05595).
Step 5: Indoleglycerol phosphate <=> L-Tryptophan. L-Serine + Indoleglycerol phosphate <=> L-Tryptophan + D-Glyceraldehyde 3-phosphate + H2O (R02722, EC 4.2.1.20). Catalysed by tryptophan synthase alpha chain: trpA (QQG91_11930); tryptophan synthase beta chain: trpB (QQG91_11975).

Leucine biosynthesis, 2-oxoisovalerate => 2-oxoisocaproate (module M00432, complete in this genome):
Step 1: 3-Methyl-2-oxobutanoic acid + Acetyl-CoA <=> alpha-Isopropylmalate. alpha-Isopropylmalate + CoA <=> Acetyl-CoA + 3-Methyl-2-oxobutanoic acid + H2O (R01213, EC 2.3.3.13). Catalysed by 2-isopropylmalate synthase: QQG91_02425, cimA (QQG91_05935).
Step 2: alpha-Isopropylmalate <=> (2R,3S)-3-Isopropylmalate. alpha-Isopropylmalate <=> 2-Isopropylmaleate + H2O (R03968, EC 4.2.1.33). Catalysed by 3-isopropylmalate/(R)-2-methylmalate dehydratase large subunit: leuC (QQG91_00465); 3-isopropylmalate/(R)-2-methylmalate dehydratase small subunit: leuD (QQG91_00460). Then: (2R,3S)-3-Isopropylmalate <=> 2-Isopropylmaleate + H2O (R04001, EC 4.2.1.33). Catalysed by 3-isopropylmalate/(R)-2-methylmalate dehydratase large subunit: leuC; 3-isopropylmalate/(R)-2-methylmalate dehydratase small subunit: leuD.
Step 3: (2R,3S)-3-Isopropylmalate => 4-Methyl-2-oxopentanoate. (2R,3S)-3-Isopropylmalate + NAD+ <=> (2S)-2-Isopropyl-3-oxosuccinate + NADH + H+ (R04426, EC 1.1.1.85). Catalysed by 3-isopropylmalate dehydrogenase: leuB (QQG91_00445), QQG91_08915. Then: 4-Methyl-2-oxopentanoate + CO2 <=> (2S)-2-Isopropyl-3-oxosuccinate (R01652). Non-enzymatic.

Phenylalanine biosynthesis, chorismate => phenylpyruvate => phenylalanine (module M00024, complete in this genome):
Step 1: Chorismate <=> Prephenate (R01715, EC 5.4.99.5). Catalysed by chorismate mutase: QQG91_12465.
Step 2: Prephenate <=> Phenylpyruvate. Prephenate <=> Phenylpyruvate + H2O + CO2 (R01373, EC 4.2.1.51). Catalysed by prephenate dehydratase: QQG91_12640.
Step 3: Phenylpyruvate <=> L-Phenylalanine. L-Phenylalanine + 2-Oxoglutarate <=> Phenylpyruvate + L-Glutamate (R00694, EC 2.6.1.1, 2.6.1.57, 2.6.1.9). Catalysed by aspartate aminotransferase: QQG91_09785; histidinol-phosphate aminotransferase: QQG91_10300, hisC (QQG91_10615); aromatic-amino-acid transaminase: QQG91_00635.

Tyrosine biosynthesis, chorismate => arogenate => tyrosine (module M00040, complete in this genome):
Step 1: Chorismate <=> Prephenate. Reaction R01715 (QQG91_12465), as in step 1 of module M00024.
Step 2: Prephenate <=> L-Arogenate. Oxaloacetate + L-Arogenate <=> L-Aspartate + Prephenate (R01731, EC 2.6.1.57). Catalysed by aromatic-amino-acid transaminase: QQG91_00635.
Step 3: L-Arogenate <=> L-Tyrosine. L-Arogenate + NAD+ <=> L-Tyrosine + CO2 + NADH + H+ (R00732, EC 1.3.1.43). Catalysed by cyclohexadieny/prephenate dehydrogenase: QQG91_10610.

C10-C20 isoprenoid biosynthesis, bacteria (module M00364, complete in this genome):
Step 1: Dimethylallyl diphosphate + Isopentenyl diphosphate <=> Geranyl diphosphate. Dimethylallyl diphosphate + Isopentenyl diphosphate <=> Diphosphate + Geranyl diphosphate (R01658, EC 2.5.1.1). Catalysed by farnesyl diphosphate synthase: QQG91_13710.
Step 2: Geranyl diphosphate + Isopentenyl diphosphate <=> trans,trans-Farnesyl diphosphate. Geranyl diphosphate + Isopentenyl diphosphate <=> Diphosphate + trans,trans-Farnesyl diphosphate (R02003, EC 2.5.1.10). Catalysed by farnesyl diphosphate synthase: QQG91_13710.
Step 3: trans,trans-Farnesyl diphosphate + Isopentenyl diphosphate <=> Geranylgeranyl diphosphate. Reaction R02061. No gene is listed for this step.

Histidine biosynthesis, PRPP => histidine (module M00026, partly present):
Step 1: 5-Phospho-alpha-D-ribose 1-diphosphate <=> 1-(5-Phospho-D-ribosyl)-ATP. 1-(5-Phospho-D-ribosyl)-ATP + Diphosphate <=> ATP + 5-Phospho-alpha-D-ribose 1-diphosphate (R01071, EC 2.4.2.17). Catalysed by ATP phosphoribosyltransferase: hisG (QQG91_10770); ATP phosphoribosyltransferase regulatory subunit: QQG91_10775.
Step 2: 1-(5-Phospho-D-ribosyl)-ATP <=> Phosphoribosyl-AMP. 1-(5-Phospho-D-ribosyl)-ATP + H2O <=> Phosphoribosyl-AMP + Diphosphate (R04035, EC 3.6.1.31). Catalysed by phosphoribosyl-ATP pyrophosphohydrolase: QQG91_04050.
Step 3: Phosphoribosyl-AMP <=> 5-(5-Phospho-D-ribosylaminoformimino)-1-(5-phosphoribosyl)-imidazole-4-carboxamide. Phosphoribosyl-AMP + H2O <=> 5-(5-Phospho-D-ribosylaminoformimino)-1-(5-phosphoribosyl)-imidazole-4-carboxamide (R04037, EC 3.5.4.19). Catalysed by phosphoribosyl-AMP cyclohydrolase: hisI (QQG91_06285).
Step 4: 5-(5-Phospho-D-ribosylaminoformimino)-1-(5-phosphoribosyl)-imidazole-4-carboxamide <=> N-(5'-Phospho-D-1'-ribulosylformimino)-5-amino-1-(5''-phospho-D-ribosyl)-4-imidazolecarboxamide (R04640, EC 5.3.1.16). Catalysed by phosphoribosylformimino-5-aminoimidazole carboxamide ribotide isomerase: hisA (QQG91_04065).
Step 5: N-(5'-Phospho-D-1'-ribulosylformimino)-5-amino-1-(5''-phospho-D-ribosyl)-4-imidazolecarboxamide <=> D-erythro-1-(Imidazol-4-yl)glycerol 3-phosphate. N-(5'-Phospho-D-1'-ribulosylformimino)-5-amino-1-(5''-phospho-D-ribosyl)-4-imidazolecarboxamide + L-Glutamine <=> D-erythro-1-(Imidazol-4-yl)glycerol 3-phosphate + 1-(5'-Phosphoribosyl)-5-amino-4-imidazolecarboxamide + L-Glutamate (R04558, EC 4.3.2.10). Catalysed by imidazole glycerol-phosphate synthase subunit HisF: hisF (QQG91_04055); imidazole glycerol-phosphate synthase subunit HisH: hisH (QQG91_04075).
Step 6: D-erythro-1-(Imidazol-4-yl)glycerol 3-phosphate <=> 3-(Imidazol-4-yl)-2-oxopropyl phosphate. D-erythro-1-(Imidazol-4-yl)glycerol 3-phosphate <=> 3-(Imidazol-4-yl)-2-oxopropyl phosphate + H2O (R03457, EC 4.2.1.19). Catalysed by imidazoleglycerol-phosphate dehydratase: hisB (QQG91_04080).
Step 7: 3-(Imidazol-4-yl)-2-oxopropyl phosphate <=> L-Histidinol phosphate. L-Histidinol phosphate + 2-Oxoglutarate <=> 3-(Imidazol-4-yl)-2-oxopropyl phosphate + L-Glutamate (R03243, EC 2.6.1.9). Catalysed by histidinol-phosphate aminotransferase: QQG91_10300, hisC.
Step 8: L-Histidinol phosphate <=> L-Histidinol. Reaction R03013. No gene is listed for this step.
Step 9: L-Histidinol <=> L-Histidinal. L-Histidinol + NAD+ <=> L-Histidinal + NADH + H+ (R03012, EC 1.1.1.23). Catalysed by histidinol dehydrogenase: hisD (QQG91_11550).
Step 10: L-Histidinal <=> L-Histidine. L-Histidinal + H2O + NAD+ <=> L-Histidine + NADH + H+ (R01163, EC 1.1.1.23). Catalysed by histidinol dehydrogenase: hisD.

Heme biosynthesis, plants and bacteria, glutamate => heme (module M00121, partly present):
Step 1: L-Glutamate <=> L-Glutamyl-tRNA(Glu). tRNA(Glu) + L-Glutamate + ATP <=> L-Glutamyl-tRNA(Glu) + Diphosphate + AMP (R05578, EC 6.1.1.17). Catalysed by glutamyl-tRNA synthetase: gltX (QQG91_02465), gltX (QQG91_05570).
Step 2: L-Glutamyl-tRNA(Glu) <=> (S)-4-Amino-5-oxopentanoate. Reaction R04109. No gene is listed for this step.
Step 3: (S)-4-Amino-5-oxopentanoate <=> 5-Aminolevulinate. 5-Aminolevulinate <=> (S)-4-Amino-5-oxopentanoate (R02272, EC 5.4.3.8). Catalysed by glutamate-1-semialdehyde 2,1-aminomutase: QQG91_11855.
Step 4: 5-Aminolevulinate <=> Porphobilinogen. 2 5-Aminolevulinate <=> Porphobilinogen + 2 H2O (R00036, EC 4.2.1.24). Catalysed by porphobilinogen synthase: hemB (QQG91_06220).
Step 5: Porphobilinogen <=> Hydroxymethylbilane. 4 Porphobilinogen + H2O <=> Hydroxymethylbilane + 4 Ammonia (R00084, EC 2.5.1.61). Catalysed by hydroxymethylbilane synthase: hemC (QQG91_12570).
Step 6: Hydroxymethylbilane <=> Uroporphyrinogen III. Hydroxymethylbilane <=> Uroporphyrinogen III + H2O (R03165, EC 4.2.1.75). Catalysed by uroporphyrinogen-III synthase: QQG91_14320.
Step 7: Uroporphyrinogen III <=> Coproporphyrinogen III. Uroporphyrinogen III <=> Coproporphyrinogen III + 4 CO2 (R03197, EC 4.1.1.37). Catalysed by uroporphyrinogen decarboxylase: hemE (QQG91_12575).
Step 8: Coproporphyrinogen III <=> Protoporphyrinogen IX. Coproporphyrinogen III + Oxygen <=> Protoporphyrinogen IX + 2 CO2 + 2 H2O (R03220, EC 1.3.3.3). Catalysed by coproporphyrinogen III oxidase: hemF (QQG91_12580). Alternatively: Coproporphyrinogen III + 2 S-Adenosyl-L-methionine <=> Protoporphyrinogen IX + 2 CO2 + 2 L-Methionine + 2 5'-Deoxyadenosine (R06895, EC 1.3.98.3). Catalysed by oxygen-independent coproporphyrinogen III oxidase: hemN (QQG91_00380).
Step 9: Protoporphyrinogen IX => Protoporphyrin. Protoporphyrinogen IX + 3 Acceptor <=> Protoporphyrin + 3 Reduced acceptor (R12605, EC 1.3.99.-). Catalysed by protoporphyrinogen IX oxidase: hemJ (QQG91_14170).
Step 10: Protoporphyrin <=> Heme. Protoporphyrin + Fe2+ <=> Heme + 2 H+ (R00310, EC 4.98.1.1). Catalysed by protoporphyrin/coproporphyrin ferrochelatase: hemH (QQG91_14040).

Riboflavin biosynthesis, plants and bacteria, GTP => riboflavin/FMN/FAD (module M00125, partly present):
Step 1: GTP <=> 2,5-Diamino-6-(5-phospho-D-ribosylamino)pyrimidin-4(3H)-one. GTP + 4 H2O <=> Formate + 2,5-Diamino-6-(5-phospho-D-ribosylamino)pyrimidin-4(3H)-one + 2 Orthophosphate (R00425, EC 3.5.4.25). Catalysed by GTP cyclohydrolase II: ribA (QQG91_13440); 3,4-dihydroxy 2-butanone 4-phosphate synthase / GTP cyclohydrolase II: ribB (QQG91_03800).
Step 2: 2,5-Diamino-6-(5-phospho-D-ribosylamino)pyrimidin-4(3H)-one <=> 5-Amino-6-(5'-phosphoribosylamino)uracil. 2,5-Diamino-6-(5-phospho-D-ribosylamino)pyrimidin-4(3H)-one + H2O <=> 5-Amino-6-(5'-phosphoribosylamino)uracil + Ammonia (R03459, EC 3.5.4.26). Catalysed by diaminohydroxyphosphoribosylaminopyrimidine deaminase / 5-amino-6-(5-phosphoribosylamino)uracil reductase: ribD (QQG91_03775).
Step 3: 5-Amino-6-(5'-phosphoribosylamino)uracil <=> 5-Amino-6-(5'-phospho-D-ribitylamino)uracil. 5-Amino-6-(5'-phospho-D-ribitylamino)uracil + NADP+ <=> 5-Amino-6-(5'-phosphoribosylamino)uracil + NADPH + H+ (R03458, EC 1.1.1.193). Catalysed by diaminohydroxyphosphoribosylaminopyrimidine deaminase / 5-amino-6-(5-phosphoribosylamino)uracil reductase: ribD.
Step 4: 5-Amino-6-(5'-phospho-D-ribitylamino)uracil <=> 5-Amino-6-(1-D-ribitylamino)uracil. Reaction R07280. No gene is listed for this step.
Step 5: New starting compound: D-Ribulose 5-phosphate <=> L-3,4-Dihydroxybutan-2-one 4-phosphate. D-Ribulose 5-phosphate <=> L-3,4-Dihydroxybutan-2-one 4-phosphate + Formate (R07281, EC 4.1.99.12). Catalysed by 3,4-dihydroxy 2-butanone 4-phosphate synthase / GTP cyclohydrolase II: ribB.
Step 6: 5-Amino-6-(1-D-ribitylamino)uracil + L-3,4-Dihydroxybutan-2-one 4-phosphate <=> 6,7-Dimethyl-8-(D-ribityl)lumazine. 5-Amino-6-(1-D-ribitylamino)uracil + L-3,4-Dihydroxybutan-2-one 4-phosphate <=> 6,7-Dimethyl-8-(D-ribityl)lumazine + 2 H2O + Orthophosphate (R04457, EC 2.5.1.78). Catalysed by 6,7-dimethyl-8-ribityllumazine synthase: QQG91_03595, QQG91_03805.
Step 7: 6,7-Dimethyl-8-(D-ribityl)lumazine <=> Riboflavin. 2 6,7-Dimethyl-8-(D-ribityl)lumazine <=> Riboflavin + 5-Amino-6-(1-D-ribitylamino)uracil (R00066, EC 2.5.1.9). Catalysed by riboflavin synthase: QQG91_03795.
Step 8: Riboflavin <=> FMN. ATP + Riboflavin <=> ADP + FMN (R00549, EC 2.7.1.26). Catalysed by riboflavin kinase / FMN adenylyltransferase: QQG91_10505.
Step 9: FMN <=> FAD. ATP + FMN <=> Diphosphate + FAD (R00161, EC 2.7.7.2). Catalysed by riboflavin kinase / FMN adenylyltransferase: QQG91_10505.

Lysine biosynthesis, DAP aminotransferase pathway, aspartate => lysine (module M00527, partly present):
Step 1: L-Aspartate <=> 4-Phospho-L-aspartate. ATP + L-Aspartate <=> ADP + 4-Phospho-L-aspartate (R00480, EC 2.7.2.4). Catalysed by aspartate kinase: QQG91_01385.
Step 2: 4-Phospho-L-aspartate <=> L-Aspartate 4-semialdehyde. L-Aspartate 4-semialdehyde + Orthophosphate + NADP+ <=> 4-Phospho-L-aspartate + NADPH + H+ (R02291, EC 1.2.1.11). Catalysed by aspartate-semialdehyde dehydrogenase: QQG91_00360.
Step 3: L-Aspartate 4-semialdehyde <=> (2S,4S)-4-Hydroxy-2,3,4,5-tetrahydrodipicolinate. L-Aspartate 4-semialdehyde + Pyruvate <=> (2S,4S)-4-Hydroxy-2,3,4,5-tetrahydrodipicolinate + H2O (R10147, EC 4.3.3.7). Catalysed by 4-hydroxy-tetrahydrodipicolinate synthase: dapA (QQG91_00660), QQG91_09145, QQG91_14960, QQG91_15370.
Step 4: (2S,4S)-4-Hydroxy-2,3,4,5-tetrahydrodipicolinate <=> 2,3,4,5-Tetrahydrodipicolinate. 2,3,4,5-Tetrahydrodipicolinate + NAD+ + H2O <=> (2S,4S)-4-Hydroxy-2,3,4,5-tetrahydrodipicolinate + NADH + H+ (R04198, EC 1.17.1.8). Catalysed by 4-hydroxy-tetrahydrodipicolinate reductase: dapB (QQG91_13305). Alternatively: 2,3,4,5-Tetrahydrodipicolinate + NADP+ + H2O <=> (2S,4S)-4-Hydroxy-2,3,4,5-tetrahydrodipicolinate + NADPH + H+ (R04199, EC 1.17.1.8). Catalysed by 4-hydroxy-tetrahydrodipicolinate reductase: dapB.
Step 5: 2,3,4,5-Tetrahydrodipicolinate <=> LL-2,6-Diaminoheptanedioate. Reaction R07613. No gene is listed for this step.
Step 6: LL-2,6-Diaminoheptanedioate <=> meso-2,6-Diaminoheptanedioate (R02735, EC 5.1.1.7). Catalysed by diaminopimelate epimerase: dapF (QQG91_13620).
Step 7: meso-2,6-Diaminoheptanedioate <=> L-Lysine. meso-2,6-Diaminoheptanedioate <=> L-Lysine + CO2 (R00451, EC 4.1.1.20). Catalysed by diaminopimelate decarboxylase: lysA (QQG91_12810).

Siroheme biosynthesis, glutamyl-tRNA => siroheme (module M00846, partly present):
Step 1: L-Glutamyl-tRNA(Glu) <=> (S)-4-Amino-5-oxopentanoate. Reaction R04109. No gene is listed for this step.
Step 2: (S)-4-Amino-5-oxopentanoate <=> 5-Aminolevulinate. Reaction R02272 (QQG91_11855), as in step 3 of module M00121.
Step 3: 5-Aminolevulinate <=> Porphobilinogen. Reaction R00036 (hemB), as in step 4 of module M00121.
Step 4: Porphobilinogen <=> Hydroxymethylbilane. Reaction R00084 (hemC), as in step 5 of module M00121.
Step 5: Hydroxymethylbilane <=> Uroporphyrinogen III. Reaction R03165 (QQG91_14320), as in step 6 of module M00121.
Step 6: Uroporphyrinogen III <=> Precorrin 2. 2 S-Adenosyl-L-methionine + Uroporphyrinogen III <=> 2 S-Adenosyl-L-homocysteine + Precorrin 2 (R03194, EC 2.1.1.107). Catalysed by uroporphyrin-III C-methyltransferase / precorrin-2 dehydrogenase / sirohydrochlorin ferrochelatase: cysG (QQG91_04850), cysG (QQG91_13065); uroporphyrin-III C-methyltransferase: cobA (QQG91_05960).
Step 7: Precorrin 2 <=> Sirohydrochlorin. Precorrin 2 + NAD+ <=> Sirohydrochlorin + NADH + H+ (R03947, EC 1.3.1.76). Catalysed by uroporphyrin-III C-methyltransferase / precorrin-2 dehydrogenase / sirohydrochlorin ferrochelatase: cysG.
Step 8: Sirohydrochlorin <=> Siroheme. Siroheme + 2 H+ <=> Fe2+ + Sirohydrochlorin (R02864, EC 4.99.1.4). Catalysed by uroporphyrin-III C-methyltransferase / precorrin-2 dehydrogenase / sirohydrochlorin ferrochelatase: cysG.

Glyoxylate cycle (module M00012, partly present):
Step 1: Acetyl-CoA + Oxaloacetate <=> Citrate. Citrate + CoA <=> Acetyl-CoA + H2O + Oxaloacetate (R00351, EC 2.3.3.1). Catalysed by citrate synthase: QQG91_05565.
Step 2: Citrate <=> cis-Aconitate. Citrate <=> cis-Aconitate + H2O (R01325, EC 4.2.1.3). Catalysed by aconitate hydratase A / 2-methylisocitrate dehydratase: acnA (QQG91_07700).
Step 3: cis-Aconitate <=> Isocitrate. Isocitrate <=> cis-Aconitate + H2O (R01900, EC 4.2.1.3). Catalysed by aconitate hydratase A / 2-methylisocitrate dehydratase: acnA.
Step 4: Isocitrate <=> Glyoxylate. Reaction R00479. No gene is listed for this step.
Step 5: Acetyl-CoA + Glyoxylate <=> (S)-Malate. (S)-Malate + CoA <=> Acetyl-CoA + H2O + Glyoxylate (R00472, EC 2.3.3.9). Catalysed by malate synthase: QQG91_10645.
Step 6: (S)-Malate <=> Oxaloacetate. (S)-Malate + NAD+ <=> Oxaloacetate + NADH + H+ (R00342, EC 1.1.1.37). Catalysed by malate dehydrogenase: mdh (QQG91_11215).

Ubiquinone biosynthesis, prokaryotes, chorismate (+ polyprenyl-PP) => ubiquinol (module M00117, partly present):
Step 1: Chorismate <=> 4-Hydroxybenzoate. Reaction R01302. No gene is listed for this step.
Step 2: 4-Hydroxybenzoate + all-trans-Polyprenyl diphosphate <=> 4-Hydroxy-3-polyprenylbenzoate. all-trans-Polyprenyl diphosphate + 4-Hydroxybenzoate <=> 4-Hydroxy-3-polyprenylbenzoate + Diphosphate (R05000, EC 2.5.1.39). Catalysed by 4-hydroxybenzoate polyprenyltransferase: ubiA (QQG91_12890).
Step 3: 4-Hydroxy-3-polyprenylbenzoate <=> 2-Polyprenylphenol. Reaction R04985. No gene is listed for this step.
Step 4: 2-Polyprenylphenol <=> 2-Polyprenyl-6-hydroxyphenol. Reaction R08768. No gene is listed for this step.
Step 5: 2-Polyprenyl-6-hydroxyphenol <=> 2-Polyprenyl-6-methoxyphenol. 2-Polyprenyl-6-hydroxyphenol + S-Adenosyl-L-methionine <=> 2-Polyprenyl-6-methoxyphenol + S-Adenosyl-L-homocysteine (R08769, EC 2.1.1.222). Catalysed by 2-polyprenyl-6-hydroxyphenyl methylase / 3-demethylubiquinone-9 3-methyltransferase: ubiG (QQG91_14010).
Step 6: 2-Polyprenyl-6-methoxyphenol <=> 2-Methoxy-6-all-trans-polyprenyl-1,4-benzoquinol. 2-Polyprenyl-6-methoxyphenol + Oxygen <=> 2-Methoxy-6-all-trans-polyprenyl-1,4-benzoquinol + H2O (R12658, EC 1.14.13.-). Catalysed by 2-octaprenyl-6-methoxyphenol hydroxylase: QQG91_09355, QQG91_13405.
Step 7: 2-Methoxy-6-all-trans-polyprenyl-1,4-benzoquinol <=> 5-Methoxy-2-methyl-3-(all-trans-polyprenyl)benzene-1,4-diol. S-Adenosyl-L-methionine + 2-Methoxy-6-all-trans-polyprenyl-1,4-benzoquinol <=> S-Adenosyl-L-homocysteine + 5-Methoxy-2-methyl-3-(all-trans-polyprenyl)benzene-1,4-diol (R09737, EC 2.1.1.201). Catalysed by demethylmenaquinone methyltransferase / 2-methoxy-6-polyprenyl-1,4-benzoquinol methylase: ubiE (QQG91_14495).
Step 8: 5-Methoxy-2-methyl-3-(all-trans-polyprenyl)benzene-1,4-diol <=> 3-Demethylubiquinol. Reaction R12067. No gene is listed for this step.
Step 9: 3-Demethylubiquinol <=> Ubiquinol. S-Adenosyl-L-methionine + 3-Demethylubiquinol <=> S-Adenosyl-L-homocysteine + Ubiquinol (R12657, EC 2.1.1.64). Catalysed by 2-polyprenyl-6-hydroxyphenyl methylase / 3-demethylubiquinone-9 3-methyltransferase: ubiG.

Threonine biosynthesis, aspartate => homoserine => threonine (module M00018, partly present):
Step 1: L-Aspartate <=> 4-Phospho-L-aspartate. Reaction R00480 (QQG91_01385), as in step 1 of module M00527.
Step 2: 4-Phospho-L-aspartate <=> L-Aspartate 4-semialdehyde. Reaction R02291 (QQG91_00360), as in step 2 of module M00527.
Step 3: L-Aspartate 4-semialdehyde <=> L-Homoserine. L-Homoserine + NAD+ <=> L-Aspartate 4-semialdehyde + NADH + H+ (R01773, EC 1.1.1.3). Catalysed by homoserine dehydrogenase: QQG91_03715. Alternatively: L-Homoserine + NADP+ <=> L-Aspartate 4-semialdehyde + NADPH + H+ (R01775, EC 1.1.1.3). Catalysed by homoserine dehydrogenase: QQG91_03715.
Step 4: L-Homoserine <=> O-Phospho-L-homoserine. Reaction R01771. No gene is listed for this step.
Step 5: O-Phospho-L-homoserine <=> L-Threonine. O-Phospho-L-homoserine + H2O <=> L-Threonine + Orthophosphate (R01466, EC 4.2.3.1). Catalysed by threonine synthase: thrC (QQG91_11580).

Ornithine-ammonia cycle (module M00978, partly present):
Step 1: Ammonia <=> L-Glutamine. ATP + L-Glutamate + Ammonia <=> ADP + Orthophosphate + L-Glutamine (R00253, EC 6.3.1.2). Catalysed by glutamine synthetase: glnA (QQG91_07650), QQG91_09675, QQG91_09685, QQG91_11860.
Step 2: L-Glutamine <=> Carbamoyl phosphate. 2 ATP + L-Glutamine + HCO3- + H2O <=> 2 ADP + Orthophosphate + L-Glutamate + Carbamoyl phosphate (R00575, EC 6.3.5.5). Catalysed by carbamoyl-phosphate synthase large subunit: carB (QQG91_02710); carbamoyl-phosphate synthase small subunit: carA (QQG91_09335).
Step 3: Carbamoyl phosphate <=> L-Citrulline. Carbamoyl phosphate + L-Ornithine <=> Orthophosphate + L-Citrulline (R01398, EC 2.1.3.3). Catalysed by ornithine carbamoyltransferase: argF (QQG91_10700).
Step 4: L-Citrulline <=> N-(L-Arginino)succinate. ATP + L-Citrulline + L-Aspartate <=> AMP + Diphosphate + N-(L-Arginino)succinate (R01954, EC 6.3.4.5). Catalysed by argininosuccinate synthase: QQG91_14095.
Step 5: N-(L-Arginino)succinate <=> L-Arginine. N-(L-Arginino)succinate <=> Fumarate + L-Arginine (R01086, EC 4.3.2.1). Catalysed by argininosuccinate lyase: argH (QQG91_12820).
Step 6: L-Arginine <=> CO2 + Ammonia. Reaction R13308. No gene is listed for this step.

Trehalose biosynthesis, D-glucose-1P => trehalose (module M00565, partly present):
Step 1: D-Glucose 1-phosphate <=> ADP-glucose. ATP + D-Glucose 1-phosphate <=> Diphosphate + ADP-glucose (R00948, EC 2.7.7.27). Catalysed by glucose-1-phosphate adenylyltransferase: glgC (QQG91_08255).
Step 2: ADP-glucose <=> Amylose. ADP-glucose + Amylose <=> ADP + Amylose (R02421, EC 2.4.1.21). Catalysed by starch synthase: glgA (QQG91_08260).
Step 3: Amylose <=> Starch (R02110, EC 2.4.1.18). Catalysed by 1,4-alpha-glucan branching enzyme: glgB (QQG91_08250).
Step 4: Starch <=> Maltodextrin. Starch + n H2O <=> (n+1) Maltodextrin (R11261, EC 3.2.1.68). Catalysed by isoamylase: glgX (QQG91_08265).
Step 5: Maltodextrin <=> 1-alpha-D-[(1->4)-alpha-D-Glucosyl](n-1)-alpha-D-glucopyranoside. Reaction R01824. No gene is listed for this step.
Step 6: 1-alpha-D-[(1->4)-alpha-D-Glucosyl](n-1)-alpha-D-glucopyranoside <=> alpha,alpha-Trehalose. Reaction R11256. No gene is listed for this step.

Pantothenate biosynthesis, valine/L-aspartate => pantothenate (module M00119, partly present):
Step 1: L-Valine <=> 3-Methyl-2-oxobutanoic acid. Reaction R01214 (QQG91_05275, QQG91_13735), as in step 5 of module M00019.
Step 2: 3-Methyl-2-oxobutanoic acid <=> 2-Dehydropantoate. 5,10-Methylenetetrahydrofolate + 3-Methyl-2-oxobutanoic acid + H2O <=> Tetrahydrofolate + 2-Dehydropantoate (R01226, EC 2.1.2.11). Catalysed by 3-methyl-2-oxobutanoate hydroxymethyltransferase: panB (QQG91_10840), QQG91_14865.
Step 3: 2-Dehydropantoate <=> (R)-Pantoate. Reaction R02472. No gene is listed for this step.
Step 4: New starting compound: L-Aspartate <=> beta-Alanine. Reaction R00489. No gene is listed for this step.
Step 5: (R)-Pantoate + beta-Alanine <=> Pantothenate. ATP + (R)-Pantoate + beta-Alanine <=> AMP + Diphosphate + Pantothenate (R02473, EC 6.3.2.1). Catalysed by pantoate--beta-alanine ligase: panC (QQG91_10845).

Further reactions:
Acetyl-CoA <=> Acetoacetyl-CoA. 2 Acetyl-CoA <=> CoA + Acetoacetyl-CoA (R00238, EC 2.3.1.9). Catalysed by acetyl-CoA C-acetyltransferase: QQG91_03080, QQG91_03260, QQG91_13000.
5-Methylphenazine-1-carboxylate <=> Pyocyanine. 5-Methylphenazine-1-carboxylate + NADH + Oxygen <=> Pyocyanine + NAD+ + CO2 + H2O (R11346, EC 1.14.13.218). Catalysed by 5-methylphenazine-1-carboxylate 1-monooxygenase: QQG91_04890.
2-Phosphoglycolate <=> Glycolate. 2-Phosphoglycolate + H2O <=> Glycolate + Orthophosphate (R01334, EC 3.1.3.18). Catalysed by phosphoglycolate phosphatase: QQG91_01320, QQG91_03410, QQG91_04410, gph (QQG91_05350).
Glycolate + Oxygen <=> Glyoxylate + Hydrogen peroxide (R00475, EC 1.1.3.15). Catalysed by glycolate dehydrogenase FAD-linked subunit: QQG91_01460; glycolate dehydrogenase FAD-binding subunit: QQG91_01455; glycolate dehydrogenase iron-sulfur subunit: glcF (QQG91_01450).
Glyoxylate + L-Glutamate <=> 2-Oxoglutarate + Glycine. Glycine + 2-Oxoglutarate <=> Glyoxylate + L-Glutamate (R00372, EC 2.6.1.44). Catalysed by alanine-glyoxylate transaminase / serine-glyoxylate transaminase / serine-pyruvate transaminase: QQG91_10305.
Glycine <=> L-Serine. 5,10-Methylenetetrahydrofolate + Glycine + H2O <=> Tetrahydrofolate + L-Serine (R00945, EC 2.1.2.1). Catalysed by glycine hydroxymethyltransferase: glyA (QQG91_03170).
L-Serine + Glyoxylate <=> Hydroxypyruvate + Glycine (R00588, EC 2.6.1.45). Catalysed by alanine-glyoxylate transaminase / serine-glyoxylate transaminase / serine-pyruvate transaminase: QQG91_10305.
Hydroxypyruvate <=> D-Glycerate. D-Glycerate + NAD+ <=> Hydroxypyruvate + NADH + H+ (R01388, EC 1.1.1.26). Catalysed by glyoxylate reductase: QQG91_04340.
Glycine <=> Ammonia. Glycine + Tetrahydrofolate + NAD+ <=> 5,10-Methylenetetrahydrofolate + Ammonia + CO2 + NADH + H+ (R01221, EC 1.4.1.27). Catalysed by glycine cleavage system P protein (glycine dehydrogenase): gcvP (QQG91_03545); dihydrolipoyl dehydrogenase: lpdA (QQG91_05065), lpdA (QQG91_11260); glycine cleavage system T protein (aminomethyltransferase): gcvT (QQG91_03535); glycine cleavage system H protein: gcvH (QQG91_03540).
Demethylmenaquinol <=> Menaquinol. Demethylmenaquinol + S-Adenosyl-L-methionine <=> Menaquinol + S-Adenosyl-L-homocysteine (R09736, EC 2.1.1.163). Catalysed by demethylmenaquinone methyltransferase / 2-methoxy-6-polyprenyl-1,4-benzoquinol methylase: ubiE.
3,4-Dihydroxy-L-phenylalanine <=> 4,5-seco-Dopa. 3,4-Dihydroxy-L-phenylalanine + Oxygen <=> 4,5-seco-Dopa (R08836, EC 1.13.11.-). Catalysed by 4,5-DOPA dioxygenase extradiol: ygiD (QQG91_09920).
D-Fructose 6-phosphate <=> D-Mannose 6-phosphate. D-Mannose 6-phosphate <=> D-Fructose 6-phosphate (R00772, EC 5.3.1.8). Catalysed by mannose-1-phosphate guanylyltransferase / mannose-6-phosphate isomerase: QQG91_08610.
D-Mannose 6-phosphate <=> D-Mannose 1-phosphate (R01818, EC 5.4.2.8). Catalysed by phosphomannomutase: QQG91_11295.
D-Mannose 1-phosphate <=> GDP-mannose. GTP + D-Mannose 1-phosphate <=> Diphosphate + GDP-mannose (R00885, EC 2.7.7.13). Catalysed by mannose-1-phosphate guanylyltransferase / mannose-6-phosphate isomerase: QQG91_08610.
L-Galactose <=> L-Galactono-1,4-lactone. L-Galactose + NAD+ <=> L-Galactono-1,4-lactone + NADH + H+ (R07675, EC 1.1.1.122). Catalysed by D-threo-aldose 1-dehydrogenase: QQG91_14995, QQG91_15150.
Glycine <=> 5-Aminolevulinate. Succinyl-CoA + Glycine <=> 5-Aminolevulinate + CoA + CO2 (R00830, EC 2.3.1.37). Catalysed by 5-aminolevulinate synthase: hemA (QQG91_04980), hemA (QQG91_10865).
Anthraniloyl-CoA <=> 2-Methylquinolin-4-ol. Anthraniloyl-CoA + 2 Malonyl-CoA <=> 2-Methylquinolin-4-ol + 3 CO2 + 3 CoA (R12049, EC 2.3.1.-). Catalysed by acyl carrier protein: QQG91_06985, QQG91_07575.
Indoleglycerol phosphate <=> Indole. Indoleglycerol phosphate <=> Indole + D-Glyceraldehyde 3-phosphate (R02340, EC 4.2.1.20). Catalysed by tryptophan synthase alpha chain: trpA; tryptophan synthase beta chain: trpB.
L-Methionine <=> S-Adenosyl-L-methionine. Orthophosphate + Diphosphate + S-Adenosyl-L-methionine <=> ATP + L-Methionine + H2O (R00177, EC 2.5.1.6). Catalysed by S-adenosylmethionine synthetase: metK (QQG91_01685), metK (QQG91_02970).
L-Tryptophan <=> 7-Chloro-L-tryptophan. L-Tryptophan + FADH2 + Cl- + Oxygen + H+ <=> 7-Chloro-L-tryptophan + FAD + 2 H2O (R09570, EC 1.14.19.9). Catalysed by tryptophan 7-halogenase: QQG91_05225.
L-Serine <=> O-Acetyl-L-serine. L-Serine + Acetyl-CoA <=> O-Acetyl-L-serine + CoA (R00586, EC 2.3.1.30). Catalysed by serine O-acetyltransferase: cysE (QQG91_07470).
dTDP-3-oxo-4,6-dideoxy-D-glucose <=> dTDP-3-amino-3,4,6-trideoxy-D-glucose. dTDP-3-oxo-4,6-dideoxy-D-glucose + L-Glutamate <=> dTDP-3-amino-3,4,6-trideoxy-D-glucose + 2-Oxoglutarate (R06426, EC 2.6.1.106). Catalysed by dTDP-3-amino-3,4,6-trideoxy-alpha-D-glucose transaminase: QQG91_02920.
L-Arogenate <=> L-Phenylalanine. L-Arogenate <=> L-Phenylalanine + H2O + CO2 (R00691, EC 4.2.1.51). Catalysed by prephenate dehydratase: QQG91_12640.
3-Dehydroshikimate <=> 3,4-Dihydroxybenzoate. 3-Dehydroshikimate <=> 3,4-Dihydroxybenzoate + H2O (R01627, EC 4.2.1.118). Catalysed by 3-dehydroshikimate dehydratase: QQG91_14930.
